A KEGG organism pathway
Organism: Sulfitobacter sp. TCYB15 (Prokaryotes > Bacteria > Alphaproteobacteria > Sulfitobacter)
Derived from the reference map by orthology, which does not show that the pathway is active here.
Only part of this genome's gene assignments is listed here.

[Reactions]
D-Xylulose <=> D-Xylulose 5-phosphate. ATP + D-Xylulose <=> ADP + D-Xylulose 5-phosphate (R01639, EC 2.7.1.17). Catalysed by xylulokinase: xylB (ABM428_01740).
D-Glucose 1-phosphate => UDP-glucose. UTP + D-Glucose 1-phosphate <=> Diphosphate + UDP-glucose (R00289, EC 2.7.7.9). Catalysed by UTP--glucose-1-phosphate uridylyltransferase: galU (ABM428_01385), galU (ABM428_14535).
D-Xylose <=> D-Xylulose (R01432, EC 5.3.1.5). Catalysed by xylose isomerase: xylA (ABM428_01745).
D-Ribulose 5-phosphate <=> D-Xylulose 5-phosphate (R01529, EC 5.1.3.1). Catalysed by ribulose-phosphate 3-epimerase: rpe (ABM428_05205).

Name of this pathway: Pentose and glucuronate interconversions - Sulfitobacter sp. TCYB15
KEGG pathway suly00040
Class: Metabolism > Carbohydrate metabolism
